Benzoxazinoid biosynthesis in Gordonia bronchialis (strain ATCC 25592 / DSM 43247 / JCM 3198 / NCTC 10667)
Subsystem of Path2Models BMID000000140559, a genome-scale metabolic model of Gordonia bronchialis (strain ATCC 25592 / DSM 43247 / JCM 3198 / NCTC 10667). It holds 1 reaction and 4 genes.
The model assigns no subsystems; reactions are grouped by the KEGG pathway of their KEGG reaction, so a group may be only a fragment of its pathway. Arrows are two-way because the pipeline did not curate directions.

- indole + D-glyceraldehyde 3-phosphate <=> (1S,2R)-1-C-(indol-3-yl)glycerol 3-phosphate(2-) in the intracellular. (1S,2R)-1-C-(indol-3-yl)glycerol 3-phosphate D-glyceraldehyde-3-phosphate-lyase (EC 4.1.2.8, 4.2.1.20), encoded by Gbro_2946 or MetaCyc_GHJF_2978_MONOMER or MetaCyc_GHJF_2979_MONOMER or MetaCyc_GHJF_4824_MONOMER. KEGG R02340.

Genes: Gbro_2946, MetaCyc_GHJF_2978_MONOMER, MetaCyc_GHJF_2979_MONOMER, MetaCyc_GHJF_4824_MONOMER